YT_bin_37_pep (JianfengLiu1/Biohydrogen_GEMs_iMeta): Purine and Pyrimidine Biosynthesis
Organism: an organism or community that the file does not name
12 reactions and 13 genes.
The model file names no subsystems; reactions are grouped by the subsystem or pathway that their identifiers have in BiGG, VMH, KEGG or MetaCyc, so a group may be only a fragment of its pathway.

- L-Aspartate + GTP + IMP → N6-(1,2-Dicarboxyethyl)-AMP + GDP + 2 H+ + Phosphate in the cytosol. Adenylosuccinate synthase (EC 6.3.4.4), encoded by YT_bin_37_GM001231.
- N6-(1,2-Dicarboxyethyl)-AMP ⇌ AMP + Fumarate in the cytosol. Adenylsuccinate lyase (EC 4.3.2.2), encoded by YT_bin_37_GM001248.
- L-Aspartate + Carbamoyl phosphate → N-Carbamoyl-L-aspartate + H+ + Phosphate in the cytosol. Aspartate carbamoyltransferase (EC 2.1.3.2), encoded by YT_bin_37_GM000958 and YT_bin_37_GM000959.
- (S)-Dihydroorotate + H2O ⇌ N-Carbamoyl-L-aspartate + H+ in the cytosol. Dihydroorotase (EC 3.5.2.3), no gene assigned.
- ATP + L-Glutamine + H2O + UTP → ADP + CTP + L-Glutamate + 2 H+ + Phosphate in the cytosol. CTP synthase (glutamine) (EC 6.3.4.2), encoded by YT_bin_37_GM000260.
- H2O + IMP + NAD+ → H+ + NADH + Xanthosine 5'-phosphate in the cytosol. IMP dehydrogenase (EC 1.1.1.205), encoded by YT_bin_37_GM000655.
- ATP + Ammonium + Xanthosine 5'-phosphate → AMP + GMP + 2 H+ + Diphosphate in the cytosol. GMP synthase (EC 6.3.5.2), encoded by YT_bin_37_GM001424.
- DATP + GMP ⇌ DADP + GDP in the cytosol. Guanylate kinase  GMPdATP (EC 2.7.4.8), encoded by YT_bin_37_GM000094.
- ATP + L-Glutamine + H2O + Xanthosine 5'-phosphate → AMP + L-Glutamate + GMP + 2 H+ + Diphosphate in the cytosol. GMP synthase (EC 6.3.5.2), encoded by YT_bin_37_GM001424.
- H+ + Orotidine 5'-phosphate → CO2 + UMP in the cytosol. Orotidine-5'-phosphate decarboxylase (EC 4.1.1.23), encoded by YT_bin_37_GM000956.
- Orotidine 5'-phosphate + Diphosphate ⇌ Orotate + 5-Phospho-alpha-D-ribose 1-diphosphate in the cytosol. Orotate phosphoribosyltransferase (EC 2.4.2.10), encoded by YT_bin_37_GM000446 or YT_bin_37_GM000957.
- Alpha-D-Ribose 5-phosphate + Uracil ⇌ H2O + Pseudouridine 5 phosphate in the cytosol. YUMP synthetase, encoded by YT_bin_37_GM000738 or YT_bin_37_GM000759.